Glycine and Serine Metabolism in Bacillus subtilis subsp. subtilis str. 168
Subsystem of PmegMOA_fromBsubt (HSalasPedr/TFM_HugoSalas), a genome-scale metabolic model of Bacillus subtilis subsp. subtilis str. 168. It holds 7 reactions and 8 genes.
The model file names no subsystems; reactions are grouped by the subsystem or pathway that their identifiers have in BiGG, VMH, KEGG or MetaCyc, so a group may be only a fragment of its pathway.

- L-Serine + 5,6,7,8-Tetrahydrofolate <-> Glycine + H2O + 5,10-Methylenetetrahydrofolate in the cytosol. Glycine hydroxymethyltransferase, reversible (EC 2.1.2.1), encoded by glyA [BSU_36900].
- Acetyl-CoA + Glycine <-> L-2-Amino-3-oxobutanoate + Coenzyme A in the cytosol. Glycine C-acetyltransferase (EC 2.3.1.29, 2.3.1.37), encoded by kbl [BSU_17000].
- D-Serine -> Ammonium + Pyruvate in the cytosol. D-serine deaminase (EC 4.3.1.18), encoded by dsdA [BSU_23770].
- L-Serine -> Ammonium + Pyruvate in the cytosol. L-serine deaminase (EC 4.3.1.15, 4.3.1.17, 4.3.1.19), encoded by sdaAB [BSU_15850] and sdaAA [BSU_15860].
- Nicotinamide adenine dinucleotide + L-Threonine -> L-2-Amino-3-oxobutanoate + H+ + Nicotinamide adenine dinucleotide - reduced in the cytosol. L-threonine dehydrogenase (EC 1.1.1.103), encoded by tdh [BSU_16990].
- 3-Phospho-D-glycerate + Nicotinamide adenine dinucleotide <-> 3-Phosphohydroxypyruvate + H+ + Nicotinamide adenine dinucleotide - reduced in the cytosol. Phosphoglycerate dehydrogenase (EC 1.1.1.95), encoded by serA [BSU_23070].
- 3-Phosphohydroxypyruvate + L-Glutamate <-> 2-Oxoglutarate + O-Phospho-L-serine in the cytosol. Phosphoserine transaminase (EC 2.6.1.52), encoded by serC [BSU_10020].